Butanoate metabolism in an organism or community that the file does not name
Subsystem of 1338_or_mb1_mdr_rdr_dp_mb2_lib_bz_fix (JorgeAEP/JorgeEspejel_MasterThesis), a genome-scale metabolic model of an organism or community that the file does not name. It holds 12 reactions and 15 genes.
The model file names no subsystems; reactions are grouped by the subsystem or pathway that their identifiers have in BiGG, VMH, KEGG or MetaCyc, so a group may be only a fragment of its pathway.

1. AAAN
   Acetaldehyde + Acetyl-CoA + H+ + NADH ⇌ S-acetoin + CoA + NAD+  (cytosol)
   Genes: JHFHOD_01558

2. 3-HYDROXYBUTYRATE-DEHYDROGENASE-RXN (BDH), EC 1.1.1.30
   (R)-3-Hydroxybutanoate + NAD+ ⇌ Acetoacetate + H+ + NADH  (cytosol)
   Genes: JHFHOD_00108 or JHFHOD_00716
   Rhea 20521, 20522; KEGG R01361; MetaNetX MNXR96232

3. Butanol synthase (BTS), EC 1.1.1.-
   Butanal + H+ + NADH ⇌ 1-Butanol + NAD+  (cytosol)
   Genes: JHFHOD_01345 or JHFHOD_02912 or JHFHOD_02968 or JHFHOD_05402 or JHFHOD_05747
   Rhea 33199, 33200; KEGG R03544; MetaNetX MNXR95728

4. Butanol synthase (NADPH) (BTS_nadph), EC 1.1.1.-, 1.1.1.1, 1.1.1.188, 1.1.1.2, 1.1.1.21
   Butanal + H+ + NADPH → 1-Butanol + NADP+  (cytosol)
   KEGG R03545; MetaNetX MNXR95729

5. 3-Hydroxybutanoyl-CoA:NADP+ oxidoreductase (HBCO_nadp), EC 1.1.1.157, 1.1.1.35
   Acetoacetyl-CoA + H+ + NADPH ⇌ (S)-3-Hydroxybutanoyl-CoA + NADP+  (cytosol)
   Genes: JHFHOD_03014
   Rhea 16197, 16198; KEGG R01976; MetaNetX MNXR100565

6. HCO3 equilibration reaction (HCO3E), EC 4.2.1.1
   CO2 + H2O ⇌ H+ + Bicarbonate  (cytosol)
   Genes: JHFHOD_02936 or JHFHOD_04434 (can also be spontaneous)
   Rhea 10748, 10749; KEGG R00132, R10092; MetaNetX MNXR100482

7. T2ECR
   Crotonoyl-CoA + H+ + NADPH → Butanoyl-CoA + NADP+  (cytosol)
   Genes: JHFHOD_04683

8. VACOAI_2
   4 H+ + Vinylacetyl-CoA ⇌ Crotonyl-CoA  (cytosol)

9. Acetoin dehydrogenase (ACTD), EC 1.1.1.303
   R Acetoin + NAD+ → Diacetyl + H+ + NADH  (cytosol)
   Genes: JHFHOD_00383 or JHFHOD_04603
   Rhea 22900, 22901; KEGG R02855; MetaNetX MNXR95419

10. ACTD_1
   Diacetyl + NADH + H+ → R Acetoin + NAD+  (cytosol)
   Genes: JHFHOD_02851

11. Acetoin dehydrogenase (ACTDa)
   R Acetoin + NADP+ → Diacetyl + H+ + NADPH  (cytosol)
   Genes: JHFHOD_00383
   KEGG R02856; MetaNetX MNXR95421

12. SAOR
   Diacetyl + NADH + H+ → S-acetoin + NAD+  (cytosol)
   Genes: JHFHOD_02851

Genes: JHFHOD_01558, JHFHOD_00383, JHFHOD_04603, JHFHOD_02851, JHFHOD_00108, JHFHOD_00716, JHFHOD_01345, JHFHOD_02912, JHFHOD_02968, JHFHOD_05402, JHFHOD_05747, JHFHOD_03014, JHFHOD_02936, JHFHOD_04434, JHFHOD_04683